Path2Models BMID000000140917: Novobiocin biosynthesis
Organism: Thermococcus onnurineus (strain NA1)
2 reactions and 7 genes.
The model assigns no subsystems; reactions are grouped by the KEGG pathway of their KEGG reaction, so a group may be only a fragment of its pathway. Arrows are two-way because the pipeline did not curate directions.

reaction | equation | compartment | EC | gene rule | PMID
MNXR32524_i: L-tyrosine:2-oxoglutarate aminotransferase | 2-oxoglutarate + L-tyrosine zwitterion ⇌ 3-(4-hydroxyphenyl)pyruvate + L-glutamate | intracellular | 2.6.1.1, 2.6.1.5, 2.6.1.57, 2.6.1.9 | TON_RS05800 or TON_RS06370 or TON_RS03495 or hisC or MetaCyc_GC7X_1332_MONOMER | -
MNXR4402_i: Prephenate:NAD+ oxidoreductase(decarboxylating) | prephenate + NAD(+) ⇌ NADH(2-) + CO(2) + 3-(4-hydroxyphenyl)pyruvate | intracellular | 1.3.1.12, 1.3.1.43, 1.3.1.52 | TON_RS05805 or MetaCyc_GC7X_1174_MONOMER | -